Path2Models BMID000000142672: Citrate cycle (TCA cycle)
Organism: Sinorhizobium meliloti Rm41
26 reactions and 41 genes.
The model assigns no subsystems; reactions are grouped by the KEGG pathway of their KEGG reaction, so a group may be only a fragment of its pathway. Arrows are two-way because the pipeline did not curate directions.

- H(+) + oxalatosuccinate(3-) <=> CO(2) + 2-oxoglutarate in the intracellular. oxalosuccinate carboxy-lyase (2-oxoglutarate-forming) (EC 1.1.1.41, 1.1.1.42, 4.1.1.-), encoded by BN406_01525. KEGG R00268.
- 2 H(+) + 2-oxoglutarate + Thiamine diphosphate <=> CO(2) + 3-Carboxy-1-hydroxypropyl-ThPP in the intracellular. R00621 (EC 1.2.4.2), encoded by BN406_02909 or BN406_01183 or BN406_02792 or BN406_02904 or BN406_02908 or BN406_05114 or BN406_06654. KEGG R00621.
- [Dihydrolipoyllysine-residue succinyltransferase] S-succinyldihydrolipoyllysine + Thiamine diphosphate <=> 3-Carboxy-1-hydroxypropyl-ThPP + Enzyme N6-(lipoyl)lysine in the intracellular. R03316 (EC 1.2.4.2), encoded by BN406_02909 or BN406_01183 or BN406_02792 or BN406_02904 or BN406_02908 or BN406_05114 or BN406_06654. KEGG R03316.
- H(+) + [Dihydrolipoyllysine-residue acetyltransferase] S-acetyldihydrolipoyllysine + Thiamine diphosphate <=> 2-Hydroxyethyl-ThPP + Enzyme N6-(lipoyl)lysine in the intracellular. R03270 (EC 1.2.4.1), encoded by BN406_01178 or BN406_01179 or BN406_06651 or BN406_06652 or BN406_06764 or BN406_06765 or BN406_06773 or BN406_01180 or BN406_01183 or BN406_02792 or BN406_02904 or BN406_06654 or BN406_06766. KEGG R03270.
- H(+) + H(+) + pyruvate + Thiamine diphosphate <=> CO(2) + 2-Hydroxyethyl-ThPP in the intracellular. pyruvate:thiamin diphosphate acetaldehydetransferase (decarboxylating) (EC 1.2.4.1, 2.2.1.6, 4.1.1.1), encoded by BN406_01178 or BN406_01179 or BN406_06651 or BN406_06652 or BN406_06764 or BN406_06765 or BN406_06773 or BN406_00202 or BN406_01935 or BN406_01936 or BN406_02029 or BN406_03706 or BN406_03874 or BN406_04001 or BN406_01180 or BN406_01183 or BN406_02792 or BN406_02904 or BN406_06654 or BN406_06766. KEGG R00014.
- CO(2) + ADP + phosphoenolpyruvate <=> ATP + oxaloacetate in the intracellular. ATP:oxaloacetate carboxy-lyase (transphosphorylating;phosphoenolpyruvate-forming) (EC 4.1.1.49), encoded by BN406_03179. KEGG R00341.
- H2O + acetyl-CoA(4-) + oxaloacetate <=> H(+) + CoA + citrate in the intracellular. acetyl-CoA:oxaloacetate C-acetyltransferase (thioester-hydrolysing) (EC 2.3.3.1, 2.3.3.3, 4.1.3.7), encoded by BN406_01240 or BN406_02975. KEGG R00351.
- H2O + cis-aconitate(3-) <=> citrate in the intracellular. citrate hydro-lyase (cis-aconitate-forming) (EC 4.2.1.3, 4.2.1.4), encoded by BN406_03030. KEGG R01325.
- CoA + citrate + ATP <=> acetyl-CoA(4-) + oxaloacetate + ADP + phosphate in the intracellular. acetyl-CoA:oxaloacetate C-acetyltransferase [(pro-S)-carboxymethyl-forming, ADP-phosphorylating] (EC 2.3.3.8, 4.1.3.6), encoded by BN406_01240 or BN406_02975. KEGG R00352.
- dihydrolipoylprotein + acetyl-CoA(4-) <=> CoA + [Dihydrolipoyllysine-residue acetyltransferase] S-acetyldihydrolipoyllysine in the intracellular. acetyl-CoA:enzyme N6-(dihydrolipoyl)lysine S-acetyltransferase (EC 2.3.1.12), encoded by BN406_01180 or BN406_06766 or BN406_01178 or BN406_01179 or BN406_01183 or BN406_02792 or BN406_02904 or BN406_06651 or BN406_06652 or BN406_06654 or BN406_06764 or BN406_06765 or BN406_06773. KEGG R02569.
- H(+) + CO(2) + reduced ferredoxin + acetyl-CoA(4-) <=> CoA + oxidized ferredoxin + pyruvate in the intracellular. pyruvate:ferredoxin 2-oxidoreductase (CoA-acetylating) (EC 1.2.7.-, 1.2.7.1), encoded by BN406_01178 or BN406_01179 or BN406_01180 or BN406_01183 or BN406_02792 or BN406_02904 or BN406_06651 or BN406_06652 or BN406_06654 or BN406_06764 or BN406_06765 or BN406_06766 or BN406_06773. KEGG R01196.
- 2 H(+) + CO(2) + 2 reduced ferredoxin + succinyl-CoA(5-) <=> CoA + 2 oxidized ferredoxin + 2-oxoglutarate in the intracellular. 2-oxoglutarate:ferredoxin oxidoreductase (decarboxylating) (EC 1.2.7.3), encoded by BN406_01183 or BN406_02792 or BN406_02904 or BN406_02908 or BN406_02909 or BN406_05114 or BN406_06654. KEGG R01197.
- NAD(+) + isocitrate(3-) <=> NADH(2-) + CO(2) + 2-oxoglutarate in the intracellular. Isocitrate:NAD+ oxidoreductase (decarboxylating) (EC 1.1.1.286, 1.1.1.41), encoded by BN406_01525. KEGG R00709.
- H(+) + oxaloacetate + GTP <=> CO(2) + GDP(2-) + phosphoenolpyruvate in the intracellular. GTP:oxaloacetate carboxy-lyase (adding GTP;phosphoenolpyruvate-forming) (EC 4.1.1.32), encoded by BN406_03179. KEGG R00431.
- H(+) + CO(2) + phosphoenolpyruvate + IDP <=> ITP(3-) + oxaloacetate in the intracellular. ITP:oxaloacetate carboxy-lyase (adding ITP; phosphoenolpyruvate-forming) (EC 4.1.1.32, 4.1.1.49), encoded by BN406_03179. KEGG R00726.
- H(+) + phosphate + IDP + succinyl-CoA(5-) <=> CoA + succinate(2-) + ITP(3-) in the intracellular. Succinate:CoA ligase (IDP-forming) (EC 6.2.1.4), encoded by BN406_02910 or BN406_02911. KEGG R00727.
- ADP + phosphate + succinyl-CoA(5-) <=> CoA + succinate(2-) + ATP in the intracellular. Succinate:CoA ligase (ADP-forming) (EC 6.2.1.4, 6.2.1.5), encoded by BN406_02910 or BN406_02911. KEGG R00405.
- H(+) + CoA + succinate(2-) + GTP <=> GDP(2-) + phosphate + succinyl-CoA(5-) in the intracellular. Succinate:CoA ligase (GDP-forming) (EC 6.2.1.4), encoded by BN406_02910 or BN406_02911. KEGG R00432.
- dihydrolipoylprotein + succinyl-CoA(5-) <=> CoA + [Dihydrolipoyllysine-residue succinyltransferase] S-succinyldihydrolipoyllysine in the intracellular. succinyl-CoA:enzyme N6-(dihydrolipoyl)lysine S-succinyltransferase (EC 2.3.1.61), encoded by BN406_02908 or BN406_05114 or BN406_01183 or BN406_02792 or BN406_02904 or BN406_02909 or BN406_06654. KEGG R02570.
- succinate(2-) + Ubiquinone <=> Ubiquinol + fumarate(2-) in the intracellular. Succinate:ubiquinone oxidoreductase (EC 1.3.5.1), encoded by BN406_02925 or BN406_02926 or BN406_02927 or BN406_02928. KEGG R02164.
- H2O + fumarate(2-) <=> (S)-malate in the intracellular. (S)-malate hydro-lyase (fumarate-forming) (EC 4.2.1.2), encoded by BN406_01593. KEGG R01082.
- H(+) + NADH(2-) + oxaloacetate <=> NAD(+) + (S)-malate in the intracellular. (S)-malate:NAD+ oxidoreductase (EC 1.1.1.299, 1.1.1.37, 1.1.1.38), encoded by BN406_02912. KEGG R00342.
- H(+) + NADH(2-) + Enzyme N6-(lipoyl)lysine <=> dihydrolipoylprotein + NAD(+) in the intracellular. enzyme N6-(dihydrolipoyl)lysine:NAD+ oxidoreductase (EC 1.8.1.4), encoded by BN406_01183 or BN406_02792 or BN406_02904 or BN406_06654 or BN406_02908 or BN406_02909 or BN406_05114 or BN406_02789 or BN406_02790 or BN406_02791 or BN406_05113 or BN406_01178 or BN406_01179 or BN406_01180 or BN406_06651 or BN406_06652 or BN406_06764 or BN406_06765 or BN406_06766 or BN406_06773. KEGG R07618.
- pyruvate + ATP + bicarbonate <=> H(+) + oxaloacetate + ADP + phosphate in the intracellular. Pyruvate:carbon-dioxide ligase (ADP-forming) (EC 6.4.1.1), encoded by BN406_03077. KEGG R00344.
- H(+) + oxalatosuccinate(3-) + NADPH <=> NADP(+) + isocitrate(3-) in the intracellular. Isocitrate:NADP+ oxidoreductase (EC 1.1.1.42), encoded by BN406_01525. KEGG R01899.
- H2O + cis-aconitate(3-) <=> isocitrate(3-) in the intracellular. isocitrate hydro-lyase (cis-aconitate-forming) (EC 4.2.1.3), encoded by BN406_03030. KEGG R01900.